Streptomycin biosynthesis in Lacticaseibacillus casei UW1
Subsystem of Lactobacillus casei UW1 (Tjmoutinho/Lactobacillus), a genome-scale metabolic model of Lacticaseibacillus casei UW1. It holds 8 reactions and 8 genes.
The model file names no subsystems; reactions are grouped by the subsystem or pathway that their identifiers have in BiGG, VMH, KEGG or MetaCyc, so a group may be only a fragment of its pathway.

reaction | equation | compartment | EC | gene rule | PMID
dTTP:alpha-D-glucose-1-phosphate thymidylyltransferase | Glucose-1-phosphate + TTP ⇌ PPi + dTDPglucose | cytosol | 2.7.7.24 | 1051660_._3_._peg_._2088 | -
dTDPglucose 4,6-hydro-lyase | dTDPglucose → H2O + dTDP-4-oxo-6-deoxy-D-glucose | cytosol | 4.2.1.46 | 1051660_._3_._peg_._2086 | -
dTDP-4-dehydro-6-deoxy-D-glucose 3,5-epimerase | dTDP-4-oxo-6-deoxy-D-glucose ⇌ dTDP-4-oxo-L-rhamnose | cytosol | 5.1.3.13 | 1051660_._3_._peg_._2087 | -
dTDP-6-deoxy-L-mannose:NADP+ 4-oxidoreductase | NADP + dTDP-rhamnose ⇌ NADPH + H+ + dTDP-4-oxo-L-rhamnose | cytosol | 1.1.1.133 | 1051660_._3_._peg_._2085 or 1051660_._3_._peg_._2085 | -
1D-myo-Inositol 3-phosphate phosphohydrolase | H2O + Inositol 3-phosphate → Phosphate + L-Inositol | cytosol | 3.1.3.25 | 1051660_._3_._peg_._1327 | -
myo-Inositol:NAD+ 2-oxidoreductase | NAD + L-Inositol ⇌ NADH + H+ + 2-Inosose | cytosol | 1.1.1.18 | 1051660_._3_._peg_._214 | -
ATP:streptomycin 6-phosphotransferase | ATP + Streptomycin ⇌ ADP + Streptomycin 6-phosphate | cytosol | 2.7.1.72 | 1051660_._3_._peg_._1214 | -
ATP:D-glucose 6-phosphotransferase | ATP + D-Glucose ⇌ ADP + H+ + D-glucose-6-phosphate | cytosol | 2.7.1.1, 2.7.1.2 | 1051660_._3_._peg_._1708 | -